One subsystem of EMBL GEMs Streptococcus salivarius NCTC 8618, a genome-scale metabolic model of Streptococcus salivarius NCTC 8618: 6 reactions and 3 genes.
The model file names no subsystems; reactions are grouped by the subsystem or pathway that their identifiers have in BiGG, VMH, KEGG or MetaCyc, so a group may be only a fragment of its pathway.

1. Mevalonate kinase  atp, EC 2.7.1.36
   ATP + R Mevalonate -> ADP + H+ + R 5 Phosphomevalonate  (cytosol)
   Genes: WP_022496401.1

2. Phosphomevalonate kinase, EC 2.7.4.2
   ATP + R 5 Phosphomevalonate -> ADP + R 5 Diphosphomevalonate  (cytosol)
   Genes: WP_037610840.1

3. Diphosphomevalonate decarboxylase, EC 4.1.1.33
   ATP + R 5 Diphosphomevalonate -> ADP + CO2 + Isopentenyl diphosphate + Phosphate  (cytosol)
   Genes: WP_037610842.1

4. Mevalonate kinase  ctp, EC 2.7.1.36
   CTP + R Mevalonate -> CDP + H+ + R 5 Phosphomevalonate  (cytosol)
   Genes: WP_022496401.1

5. Mevalonate kinase  gtp, EC 2.7.1.36
   GTP + R Mevalonate -> GDP + H+ + R 5 Phosphomevalonate  (cytosol)
   Genes: WP_022496401.1

6. Mevalonate kinase  utp, EC 2.7.1.36
   UTP + R Mevalonate -> H+ + UDP + R 5 Phosphomevalonate  (cytosol)
   Genes: WP_022496401.1

Genes: WP_037610842.1, WP_022496401.1, WP_037610840.1

Subsystem: Sterol Biosynthesis